irreversible_cochliobolus_maize_leaf_community (niazchebuet/mazie_CH): Exchange and demand reactions
Organism: an organism or community that the file does not name
118 reactions.

Boundary reactions, extracellular space, leaves the system: Acetate (extracellular); Carbon dioxide (extracellular); D-Glucose (extracellular); Proton (extracellular); Hydrogen peroxide (extracellular); D-Lactate (extracellular); Glycogen; Cellobiose (extracellular); Ammonia (extracellular); Oxygen (extracellular); Water (extracellular); Oxygen (extracellular); Orthophosphate (extracellular); Sulfate (extracellular).
Boundary reactions, cytosol, leaves the system: A. niger biomass.
Boundary reactions, compartment l, leaves the system: 160SQDG; Biomass (iRS1563).
Boundary reactions, compartment f, leaves the system: Betaine; Indole Acetate Auxin; Homo-Ser; Amino-Acids-20; 2-Ketoglutarate; Cit; Glutathione; Isochorismate; D-Sorbitol; UDP; Dihydrobiopterin; Sugar; Glycerol-3P; S-Adenosyl-L-Methionine; Adenine; Guanine; Folate; Ca+2; Sugar-Alcohols; Myo-Inositol; Diacylglycerol; Maltose; Hydrogen Sulfide; Cl-; Hn; Na+; Magnesium Cation; Fe+2; Diphosphate; Arsenite; Fe+3; K+.
Boundary reactions, Golgi apparatus, leaves the system: Betaine; Indole Acetate Auxin; Homo-Ser; Amino-Acids-20; 2-Ketoglutarate; Cit; Glutathione; Isochorismate; D-Sorbitol; UDP; Dihydrobiopterin; Sugar; Glycerol-3P; S-Adenosyl-L-Methionine; Adenine; Guanine; Folate; Ammonia; Ca+2; Sugar-Alcohols; Myo-Inositol; Diacylglycerol; Maltose; H2O; Hydrogen Sulfide; Cl-; Hn; HCO3; Na+; Magnesium Cation; Oxygen; Fe+2; Orthophosphate; Diphosphate; CO2; Arsenite; Fe+3; K+.
Boundary reactions, q, leaves the system: Phenethyl Acetate.
Boundary reactions, extracellular space, enters the system: Oxygen (extracellular); Water (extracellular); Oxygen (extracellular); Orthophosphate (extracellular); Sulfate (extracellular).
Boundary reactions, compartment f, enters the system: Hydrogen Sulfide; Cl-; Hn; Na+; Magnesium Cation; Fe+2; Diphosphate; Arsenite; Fe+3; K+.
Boundary reactions, Golgi apparatus, enters the system: H2O; Hydrogen Sulfide; Cl-; Hn; HCO3; Na+; Magnesium Cation; Oxygen; Fe+2; Orthophosphate; Diphosphate; CO2; Arsenite; Fe+3; K+.